1953132.0 (lanl/friendlyNets), a genome-scale metabolic model of Armatimonadetes bacterium UBA5352: subsystems with one or two reactions
The model file names no subsystems; reactions are grouped by the subsystem or pathway that their identifiers have in BiGG, VMH, KEGG or MetaCyc, so a group may be only a fragment of its pathway.

1. D-arabinose-5-phosphate aldose-ketose-isomerase, EC 5.3.1.13
   D-Arabinose5-phosphate ⇌ D-Ribulose5-phosphate  (cytosol)
   Genes: MCX8052916.1
Subsystem: superpathway of (Kdo)2-lipid A biosynthesis

1. D-arabinose aldose-ketose-isomerase, EC 5.3.1.3
   D-Arabinose ⇌ D-Ribulose  (cytosol)
   Genes: MCX8053586.1
Subsystem: D-arabinose degradation II

1. ATP:acetate phosphotransferase, EC 2.7.2.1, 2.7.2.15
   ATP + Acetate ⇌ Acetylphosphate + ADP  (cytosol)
   Genes: MCX8052749.1
2. acetyl-CoA:phosphate acetyltransferase, EC 2.3.1.8
   Phosphate + Acetyl-CoA ⇌ CoA + Acetylphosphate  (cytosol)
   Genes: MCX8052570.1 or MCX8052748.1
Subsystem: Taurine and hypotaurine metabolism

1. UDP-N-acetyl-D-mannosamine:N-acetyl-beta-D-glucosaminyldiphosphoundecaprenol beta-1,4-N-acetylmannosaminyltransferase, EC 2.4.1.187
   UDP-N-acetyl-D-mannosamine + Undecaprenyl diphospho N-acetyl-glucosamine ⇌ N-Acetyl-beta-D-mannosaminyl-1,4-N-acetyl-D- glucosaminyldiphosphoundecaprenol + UDP  (cytosol)
   Genes: MCX8053199.1
Subsystem: poly(ribitol phosphate) wall teichoic acid biosynthesis I (B. subtilis)

1. L-Aspartate-4-semialdehyde hydro-lyase (adding pyruvate and cyclizing), EC 4.2.1.52
   L-Aspartate4-semialdehyde + Pyruvate → Dihydrodipicolinate + 2 H2O + H+  (cytosol)
   Genes: MCX8052503.1
Subsystem: L-lysine biosynthesis I

1. Sedoheptulose 1,7-bisphosphate D-glyceraldehyde-3-phosphate-lyase, EC 4.1.2.-, 4.1.2.13
   Sedoheptulose 1,7-bisphosphate ⇌ D-Erythrose4-phosphate + Glycerone-phosphate  (cytosol)
   Genes: MCX8052875.1
2. D-fructose-6-phosphate D-erythrose-4-phosphate-lyase (adding phosphate, acetyl-phosphate-forming), EC 4.1.2.22
   Phosphate + 6-O-phosphonato-beta-D-fructofuranose → H2O + Acetylphosphate + D-Erythrose4-phosphate  (cytosol)
Subsystem: Carbon fixation in photosynthetic organisms

1. Superoxide:superoxide oxidoreductase, EC 1.15.1.1
   O2 + H2O2 → 2 O2- + 2 H+  (cytosol)
   Genes: MCX8052972.1
Subsystem: superoxide radicals degradation

1. D-fructose-1,6-bisphosphate D-glyceraldehyde-3-phosphate-lyase (glycerone-phosphate-forming), EC 4.1.2.13
   D-fructose-1,6-bisphosphate ⇌ Glycerone-phosphate + Glyceraldehyde3-phosphate  (cytosol)
   Genes: MCX8052875.1
Subsystem: Methane metabolism

1. L-Proline:tRNA(Pro) ligase (AMP-forming), EC 6.1.1.15
   tRNA(Pro) + ATP + L-Proline → L-Prolyl-tRNA(Pro) + PPi + AMP + 2 H+  (cytosol)
   Genes: MCX8053636.1
Subsystem: Aminoacyl-tRNA biosynthesis

1. propanoyl-CoA:phosphate propanoyltransferase, EC 2.3.1.-, 2.3.1.222, 2.3.1.8
   Propionyl-CoA + Phosphate ⇌ Propionyl phosphate + CoA  (cytosol)
   Genes: MCX8052570.1 or MCX8052748.1
2. Propane-1,3-diol:NAD+ 1-oxidoreductase, EC 1.1.1.1, 1.1.1.202
   Propanal + NADH + H+ ⇌ Optal + NAD  (cytosol)
   Genes: MCX8053592.1 or MCX8052982.1
Subsystem: Propanoate metabolism

1. glutathione gamma-glutamylaminopeptidase, EC 2.3.2.2, 3.4.19.13
   H2O + GSH → L-Glutamate + Cys-Gly  (cytosol)
2. L-cysteinylglycine dipeptidase, EC 3.4.11.1, 3.4.11.2, 3.4.11.23
   Cys-Gly + H2O ⇌ Glycine + L-Cysteine  (cytosol)
   Genes: MCX8052647.1 or MCX8053849.1 or MCX8052401.1
Subsystem: Glutathione metabolism

1. F(1)-ATPase, EC 3.6.3.14, 7.1.2.2
   ADP [cytosol] + Phosphate [cytosol] + 4 H+ [extracellular space] ⇌ H2O [cytosol] + ATP [cytosol] + 3 H+ [cytosol]
   Genes: MCX8052373.1 or MCX8052374.1 or (MCX8052371.1 and (MCX8054035.1 or MCX8052368.1) and MCX8052369.1 and MCX8052367.1 and MCX8052370.1)
2. coupling factors (F0, F1 and CF1), EC 3.6.3.14, 7.1.2.2
   ADP [cytosol] + Phosphate [cytosol] + 4 H+ [extracellular space] → H2O [cytosol] + ATP [cytosol] + 3 H+ [cytosol]
Subsystem: ATP biosynthesis

1. S-adenosyl-L-methionine:uroporphyrinogen-III C-methyltransferase, EC 2.1.1.107
   S-Adenosyl-L-methionine + UroporphyrinogenIII ⇌ Precorrin 1 + S-Adenosyl-homocysteine + H+  (cytosol)
   Genes: MCX8053377.1
2. S-adenosyl-L-methionine:precorrin-1 C-methyltransferase, EC 2.1.1.107
   S-Adenosyl-L-methionine + Precorrin 1 ⇌ S-Adenosyl-homocysteine + Precorrin 2  (cytosol)
   Genes: MCX8053377.1
Subsystem: adenosylcobalamin biosynthesis II (aerobic)

1. alanine racemase, EC 5.1.1.1
   L-Alanine ⇌ D-Alanine  (cytosol)
   Genes: MCX8053314.1 or MCX8053018.1
Subsystem: D-Alanine metabolism

1. D-lactate dehydrogenase, EC 1.1.-.-, 1.1.2.4, 1.1.5.-
   D-Lactate + Ubiquinone-8 → Pyruvate + Ubiquinol-8  (cytosol)
   Genes: MCX8053470.1
Subsystem: superpathway of methylglyoxal degradation

1. O-Phospho-4-hydroxy-L-threonine phospho-lyase (adding water), EC 4.2.3.1
   4-(Phosphonooxy)-threonine + H2O → 4-Hydroxy-L-threonine + Phosphate  (cytosol)
   Genes: MCX8052264.1
Subsystem: Vitamin B6 metabolism

1. acetyl-CoA:acetoin O-acetyltransferase, EC 2.3.1.190
   ACTN + NAD + CoA ⇌ NADH + Acetyl-CoA + H+ + Acetaldehyde  (cytosol)
   Genes: MCX8053633.1
Subsystem: acetoin degradation

1. UDP-N-acetyl-D-glucosamine:undecaprenyl-phosphate N-acetyl-D-glucosamine phosphotransferase, EC 2.7.8.33
   UDP-N-acetylglucosamine + Undecaprenylphosphate ⇌ UMP + Undecaprenyl diphospho N-acetyl-glucosamine  (cytosol)
   Genes: MCX8052171.1
Subsystem: enterobacterial common antigen biosynthesis

1. 2,4,6/3,5-Pentahydroxycyclohexanone hydro-lyase, EC 4.2.1.44
   2-Inosose → DKDI + H2O  (cytosol)
   Genes: MCX8053411.1
Subsystem: Inositol phosphate metabolism

1. L-aspartate 1-carboxy-lyase (beta-alanine-forming), EC 4.1.1.11, 4.1.1.15
   L-Aspartate + H+ → beta-Alanine + CO2  (cytosol)
   Genes: MCX8053933.1
2. (R)-Pantoate:beta-alanine ligase (AMP-forming), EC 6.3.2.1
   Pantoate + ATP + beta-Alanine → PAN + PPi + AMP + 2 H+  (cytosol)
   Genes: MCX8053167.1
Subsystem: beta-Alanine metabolism

1. Glycerol:NAD+ oxidoreductase, EC 1.1.1.-, 1.1.1.1, 1.1.1.21
   NAD + Glycerol ⇌ NADH + H+ + D-Glyceraldehyde  (cytosol)
   Genes: MCX8053592.1 or MCX8052982.1
Subsystem: Glycerolipid metabolism

1. glutamate racemase, EC 5.1.1.3
   L-Glutamate ⇌ D-Glutamate  (cytosol)
   Genes: MCX8052717.1
2. UDP-N-acetylmuramoyl-L-alanine:D-glutamate ligase(ADP-forming), EC 6.3.2.9
   D-Glutamate + UDP-N-acetylmuramoyl-L-alanine + ATP → ADP + Phosphate + H+ + UDP-N-acetylmuramoyl-L-alanyl-D-glutamate  (cytosol)
   Genes: MCX8053562.1
Subsystem: D-Glutamine and D-glutamate metabolism

1. 4-Nitrophenyl phosphate phosphohydrolase, EC 3.1.3.1, 3.1.3.2, 3.1.3.41
   4-Nitrophenyl phosphate + H2O → PNP + Phosphate  (cytosol)
   Genes: MCX8053914.1
Subsystem: Aminobenzoate degradation

1. acyl-[acyl-carrier-protein] synthetase  (n-C10:0), EC 6.2.1.20
   Decanoate + ATP + ACP → PPi + AMP + H+ + Decanoyl-ACP  (cytosol)
   Genes: MCX8052756.1
Subsystem: 9-decynoate biosynthesis

1. rxn46694_c0, EC 2.5.1.129
   FMNH2 + DMAP ⇌ 3,3,4,5-tetramethyl-7-[(2S,3S,4R)-2,3,4-trihydroxy-5-(phosphonatooxy)pentyl]-2,3-dihydro-1H,7H-naphtho[1,8-fg]pteridine-9,11(8H,10H)-dione + Phosphate  (cytosol)
   Genes: MCX8052743.1
Subsystem: prenylated FMNH2 biosynthesis

1. acetyl-CoA:corrinoid protein O-acetyltransferase, EC 2.3.1.169
   Corrinoid-Fe-S-proteins + Acetyl-CoA ⇌ CH3-Co(III)FeSP + CoA + CO  (cytosol)
   Genes: MCX8052563.1
2. rxn40505_c0, EC 1.2.7.4
   2 Oxidized-ferredoxins + H2O + CO ⇌ 2 Reduced-ferredoxins + CO2 + 3 H+  (cytosol)
   Genes: MCX8053609.1 or MCX8053608.1
Subsystem: reductive acetyl coenzyme A pathway I (homoacetogenic bacteria)

1. S-methyl-5'-thioadenosine amidohydrolase, EC 3.5.4.31
   H2O + H+ + 5-Methylthioadenosine → 5'-Deoxy-5'-methylthioinosine + NH3  (cytosol)
   Genes: MCX8053760.1
Subsystem: S-methyl-5'-thioadenosine degradation III

1. rxn43581_c0, EC 1.17.7.3
   Oxidized-flavodoxins + H2O + 1-Hydroxy-2-methyl-2-butenyl 4-diphosphate ⇌ Reduced-flavodoxins + 2 H+ + 2-C-methyl-D-erythritol2-4-cyclodiphosphate  (cytosol)
   Genes: MCX8053639.1
Subsystem: methylerythritol phosphate pathway I

1. octanoyl:GcvH transferase, EC 2.3.1.181
   Gcv-H + Octanoyl-ACP ⇌ N(6)-octanoyl-L-lysine residue + H+ + ACP  (cytosol)
   Genes: MCX8053969.1
Subsystem: lipoate biosynthesis and incorporation III (Bacillus)

1. 6-Amino-2-oxohexanoate cyclation
   2-Oxo-6-aminocaproate → delta1-Piperideine-2-carboxylate + H2O + H+  (cytosol)
Subsystem: Lysine degradation

1. rxn02989
   2-Amino-3-carboxymuconate semialdehyde → H2O + Quinolinate  (cytosol)
Subsystem: Tryptophan metabolism

1. RXN-8243
   H2O2 + 2-Oxo-6-aminocaproate → 5-Aminopentanoate + H2O + CO2  (cytosol)
Subsystem: L-lysine degradation VII

1. heptosyltransferase I (LPS core synthesis), EC 2.4.-.-
   kdo2-lipid a + ADP-L-glycero-D-manno-heptose + 3 H+ → heptosyl-kdo2-lipidA + ADP  (cytosol)
2. heptosyltransferase II (LPS core synthesis), EC 2.-.-.-
   ADP-L-glycero-D-manno-heptose + heptosyl-kdo2-lipidA → ADP + heptosyl-heptosyl-kdo2-lipidA  (cytosol)
Subsystem: Lipid A-core biosynthesis (E. coli K-12)

1. ATP:riboflavin 5'-phosphotransferase, EC 2.7.1.26
   ATP + Riboflavin → ADP + FMN + H+  (cytosol)
2. ATP:FMN adenylyltransferase, EC 2.7.7.2
   ATP + FMN → PPi + FAD  (cytosol)
Subsystem: Riboflavin metabolism

1. S-adenosyl-L-methionine:N,N-dimethylglycine N-methyltransferase, EC 2.1.1.-, 2.1.1.157, 2.1.1.161
   BET + S-Adenosyl-homocysteine + H+ → S-Adenosyl-L-methionine + Dimethylglycine  (cytosol)
2. S-adenosyl-L-methionine:sarcosine N-methyltransferase, EC 2.1.1.-, 2.1.1.156, 2.1.1.157
   Dimethylglycine + S-Adenosyl-homocysteine + H+ → Sarcosine + S-Adenosyl-L-methionine  (cytosol)
Subsystem: glycine betaine biosynthesis IV (from glycine)

1. Farnesyl diphosphate:Isopentenyl diphosphate farnesyl cistransferase, EC 2.5.1.-
   Isopentenyldiphosphate + Farnesyldiphosphate → trans,trans,cis-Geranylgeranyl diphosphate + PPi + H+  (cytosol)
Subsystem: rubber biosynthesis

1. acyl-coenzyme A ligase, EC 6.2.1.3
   ATP + CoA + Myristic acid → PPi + AMP + H+ + Myristoyl-CoA  (cytosol)
Subsystem: long-chain fatty acid activation

1. pyridoxal 5'-phosphate synthase (glutamine hydrolyzing), EC 4.3.3.6
   L-Glutamine + ribose-5-phosphate + Glyceraldehyde3-phosphate → 3 H2O + Phosphate + Pyridoxal phosphate + L-Glutamate + H+  (cytosol)
Subsystem: pyridoxal 5'-phosphate biosynthesis II

1. phosphate:oxaloacetate carboxy-lyase (phosphorylating), EC 4.1.1.31
   Phosphate + Oxaloacetate → Phosphoenolpyruvate + H2CO3  (cytosol)
Subsystem: mixed acid fermentation

1. rxn47875_c0
   L-Cysteine → H+ + H2S + Dehydroalanine  (cytosol)
Subsystem: L-cysteine degradation II